petroselinate biosynthesis in an organism or community that the file does not name
Subsystem of filtered-Reactions.tbl (DriesClose/Validation-PaRMMoSaHN), a genome-scale metabolic model of an organism or community that the file does not name. It holds 7 reactions and 3 genes.

reaction | equation | compartment | EC | gene rule | PMID
Octanoyl-[acyl-carrier protein]:malonyl-[acyl-carrier-protein] C-acyltransferase (decarboxylating) | H+ + Octanoyl-ACP + Malonyl-acyl-carrierprotein- => CO2 + 3-oxodecanoyl-acp + ACP | cytosol | 2.3.1.180 | KDHFCO_09245 or KDHFCO_09265 or KDHFCO_09475 | -
Tetradecanoyl-[acyl-carrier protein]:malonyl-[acyl-carrier-protein] C-acyltransferase (decarboxylating) | H+ + Myristoyl-ACP + Malonyl-acyl-carrierprotein- => CO2 + 3-oxohexadecanoyl-acp + ACP | cytosol | 2.3.1.180 | KDHFCO_09245 or KDHFCO_09265 or KDHFCO_09475 | -
dodecanoyl-[acyl-carrier-protein]:malonyl-[acyl-carrier-protein] C-acyltransferase (decarboxylating) | H+ + Dodecanoyl-ACP + Malonyl-acyl-carrierprotein- => CO2 + 3-oxotetradecanoyl-acp + ACP | cytosol | 2.3.1.180 | KDHFCO_09245 or KDHFCO_09265 or KDHFCO_09475 | -
butyryl-[acyl-carrier protein]:malonyl-[acyl-carrier-protein] C-acyltransferase (decarboxylating) | H+ + Butyryl-ACP + Malonyl-acyl-carrierprotein- => CO2 + 3-Oxohexanoyl-[acp] + ACP | cytosol | 2.3.1.180 | KDHFCO_09245 or KDHFCO_09265 or KDHFCO_09475 | -
Acyl-[acyl-carrier-protein]:malonyl-[acyl-carrier-protein] C-acyltransferase (decarboxylating) | H+ + Malonyl-acyl-carrierprotein- + Acetyl-ACP => CO2 + Acetoacetyl-ACP + ACP | cytosol | 2.3.1.180 | KDHFCO_09245 or KDHFCO_09265 or KDHFCO_09475 | -
Decanoyl-[acyl-carrier protein]:malonyl-[acyl-carrier-protein] C-acyltransferase (decarboxylating) | H+ + Decanoyl-ACP + Malonyl-acyl-carrierprotein- => CO2 + 3-oxododecanoyl-acp + ACP | cytosol | 2.3.1.180 | KDHFCO_09245 or KDHFCO_09265 or KDHFCO_09475 | -
hexanoyl-[acyl-carrier protein]:malonyl-[acyl-carrier-protein] C-acyltransferase (decarboxylating) | H+ + Hexanoyl-ACP + Malonyl-acyl-carrierprotein- => CO2 + 3-oxooctanoyl-acp + ACP | cytosol | 2.3.1.180 | KDHFCO_09245 or KDHFCO_09265 or KDHFCO_09475 | -